SRR9219986.asm1 (Gibbons-Lab/2021_microbiome_course_data): Nucleotide Metabolism
Organism: an organism or community that the file does not name
47 reactions and 19 genes.
The model file names no subsystems; reactions are grouped by the subsystem or pathway that their identifiers have in BiGG, VMH, KEGG or MetaCyc, so a group may be only a fragment of its pathway.

1. Adenylate kinase (Inorganic triphosphate), EC 2.7.4.3
   AMP + Inorganic triphosphate <=> ADP + Diphosphate  (cytosol)
   Genes: k141_49_19

2. Adenylate kinase (Inorganic triphosphate)
   AMP + Inorganic triphosphate <=> ADP + Diphosphate  (cytosol)
   Genes: k141_49_19

3. NCAIR synthetase and NCAIR mutase
   5-amino-1-(5-phospho-D-ribosyl)imidazole + ATP + Bicarbonate => 5-amino-1-(5-phospho-D-ribosyl)imidazole-4-carboxylate + ADP + H+ + Phosphate  (cytosol)
   Genes: k141_56_32 and k141_56_33

4. ATP pyridoxal 5'-phosphotransferase
   ATP + Pyridoxamine => ADP + Pyridoxamine 5'-phosphate + H+  (cytosol)
   Genes: k141_31_28

5. Carbamate kinase
   ATP + CO2 + Ammonium => ADP + Carbamoyl phosphate + 2 H+  (cytosol)
   Genes: k141_57_87

6. Aspartate carbamoyltransferase
   L-Aspartate + Carbamoyl phosphate => N-Carbamoyl-L-aspartate + H+ + Phosphate  (cytosol)
   Genes: k141_55_114

7. DTTP cytidine 5'-phosphotransferase
   Cytidine + DTTP <=> CMP + DTDP + H+  (cytosol)
   Genes: k141_160_39

8. CTP synthase  NH3, EC 6.3.4.2
   ATP + Ammonium + UTP => ADP + CTP + 2 H+ + Phosphate  (cytosol)
   Genes: k141_161_85

9. Cytidine kinase (ATP)
   ATP + Cytidine => ADP + CMP + H+  (cytosol)
   Genes: k141_160_39

10. Cytidine kinase (GTP)
   Cytidine + GTP => CMP + GDP + H+  (cytosol)
   Genes: k141_160_39

11. Cytidylate kinase (dCMP,dGTP)
   Cytidine + DGTP <=> CMP + DGDP + H+  (cytosol)
   Genes: k141_160_39

12. DATP cytidine 5'-phosphotransferase
   Cytidine + DATP => CMP + DADP + H+  (cytosol)
   Genes: k141_160_39

13. DATP uridine 5'-phosphotransferase
   DATP + Uridine => DADP + UMP + H+  (cytosol)
   Genes: k141_160_39

14. DCTP cytidine 5'-phosphotransferase
   Cytidine + DCTP => CMP + DCDP + H+  (cytosol)
   Genes: k141_160_39

15. DGTP uridine 5'-phosphotransferase
   DGTP + Uridine => DGDP + UMP + H+  (cytosol)
   Genes: k141_160_39

16. Dihydoorotic acid dehydrogenase NAD
   (S)-Dihydroorotate + NAD+ => H+ + NADH + Orotate  (cytosol)
   Genes: k141_91_53

17. Deoxyribokinase
   ATP + Deoxyribose => 2-Deoxy-D-ribose 5-phosphate + ADP + H+  (cytosol)
   Genes: k141_78_6

18. DTTP uridine 5'-phosphotransferase
   DTTP + Uridine => DTDP + UMP + H+  (cytosol)
   Genes: k141_160_39

19. DUTP cytidine 5'-phosphotransferase
   Cytidine + DUTP => CMP + DUDP + H+  (cytosol)
   Genes: k141_160_39

20. DUTP diphosphatase
   DUTP + H2O => DUMP + Diphosphate + H+  (cytosol)
   Genes: k141_143_106

21. 5'-nucleotidase (dUMP)
   DUMP + H2O => Deoxyuridine + Phosphate  (cytosol)
   Genes: k141_77_77

22. Deoxyuridine phosphorylase
   Deoxyuridine + Phosphate <=> 2-Deoxy-D-ribose 1-phosphate + Uracil  (cytosol)
   Genes: k141_119_94 or k141_119_96

23. Purine-nucleoside phosphorylase (Deoxyadenosine)
   Deoxyadenosine + Phosphate <=> 2-Deoxy-D-ribose 1-phosphate + Adenine  (cytosol)
   Genes: k141_119_96

24. Purine-nucleoside phosphorylase (Deoxyguanosine)
   Deoxyguanosine + Phosphate <=> 2-Deoxy-D-ribose 1-phosphate + Guanine  (cytosol)
   Genes: k141_119_96

25. Purine-nucleoside phosphorylase (Deoxyinosine)
   Deoxyinosine + Phosphate <=> 2-Deoxy-D-ribose 1-phosphate + Hypoxanthine  (cytosol)
   Genes: k141_119_96

26. Purine-nucleoside phosphorylase (Inosine)
   Inosine + Phosphate <=> Hypoxanthine + Alpha-D-Ribose 1-phosphate  (cytosol)
   Genes: k141_119_96

27. Purine-nucleoside phosphorylase (Adenosine)
   Adenosine + Phosphate <=> Adenine + Alpha-D-Ribose 1-phosphate  (cytosol)
   Genes: k141_119_96

28. Purine-nucleoside phosphorylase (Xanthosine)
   Phosphate + Xanthosine <=> Alpha-D-Ribose 1-phosphate + Xanthine  (cytosol)
   Genes: k141_119_96

29. Pyrimidine-nucleoside phosphorylase (cytosine)
   Cytidine + Phosphate <=> Cytosine + Alpha-D-Ribose 1-phosphate  (cytosol)
   Genes: k141_119_94

30. DUTP uridine 5'-phosphotransferase
   DUTP + Uridine => DUDP + UMP + H+  (cytosol)
   Genes: k141_160_39

31. Glutamyl-tRNA synthetase
   ATP + L-Glutamate + TRNA (Glu) => AMP + L-Glutamyl-tRNA(Glu) + Diphosphate  (cytosol)
   Genes: k141_58_104

32. 5-Methylcytosine aminohydrolase, EC 3.5.4.1
   5-Methylcytosine + H2O + H+ => Ammonium + Thymine  (cytosol)
   Genes: k141_210_56 or k141_68_35

33. Nucleoside triphosphate pyrophosphorylase (ditp)
   DITP(4-) + H2O => DIMP C10H12N4O7P + Diphosphate + H+  (cytosol)
   Genes: k141_57_6

34. Nucleoside triphosphate pyrophosphorylase (xtp)
   H2O + XTP => Diphosphate + Xanthosine 5'-phosphate + H+  (cytosol)
   Genes: k141_57_6

35. Nucleoside triphosphate pyrophosphorylase (dgtp)
   DGTP + H2O => DGMP + Diphosphate + H+  (cytosol)
   Genes: k141_57_6

36. Nucleoside triphosphate pyrophosphorylase (gtp)
   GTP + H2O => GMP + Diphosphate + H+  (cytosol)
   Genes: k141_57_6

37. Nucleoside triphosphate pyrophosphorylase (utp)
   H2O + UTP => Diphosphate + UMP + H+  (cytosol)
   Genes: k141_57_6

38. Nucleoside triphosphate pyrophosphorylase (itp)
   H2O + ITP => IMP + Diphosphate + H+  (cytosol)
   Genes: k141_57_6

39. Purine-nucleoside phosphorylase (Guanosine)
   Guanosine + Phosphate => Guanine + Alpha-D-Ribose 1-phosphate  (cytosol)
   Genes: k141_119_96

40. Pyrimidine-nucleoside phosphorylase (uracil)
   Phosphate + Uridine => Alpha-D-Ribose 1-phosphate + Uracil  (cytosol)
   Genes: k141_119_94

41. UTP cytidine 5'-phosphotransferase
   Cytidine + UTP => CMP + UDP + H+  (cytosol)
   Genes: k141_160_39

42. DCTP uridine 5'-phosphotransferase
   DCTP + Uridine => DCDP + UMP + H+  (cytosol)
   Genes: k141_160_39

43. UTP uridine 5'-phosphotransferase
   Uridine + UTP => UDP + UMP + H+  (cytosol)
   Genes: k141_160_39

44. Uridine kinase (ATP:Uridine)
   ATP + Uridine => ADP + UMP + H+  (cytosol)
   Genes: k141_160_39

45. Uridine kinase (GTP:Uridine)
   GTP + Uridine => GDP + UMP + H+  (cytosol)
   Genes: k141_160_39

46. Uridine kinase (ITP:Uridine)
   ITP + Uridine => IDP + UMP + H+  (cytosol)
   Genes: k141_160_39

47. ITP cytidine 5'-phosphotransferase
   Cytidine + ITP => CMP + IDP + H+  (cytosol)
   Genes: k141_91_88